One subsystem of AGORA2 Bifidobacterium breve ERR2230051, a genome-scale metabolic model of Bifidobacterium breve ERR2230051, version 2.01: 5 reactions and 6 genes.

- 4 Fe2+ + 4 H+ + O2 → 4 Fe3+ + 2 H2O in the cytosol. Ferroxidase (EC 1.16.3.1), encoded by ERR2230051.contigs.RAST.CDS.663 or ERR2230051.contigs.RAST.CDS.638. MetaNetX MNXR2250.
- ATP + GTP → AMP + Guanosine 3-diphosphate 5-triphosphate + H+ in the cytosol. GTP diphosphokinase (EC 2.7.6.5), encoded by ERR2230051.contigs.RAST.CDS.1831 or ERR2230051.contigs.RAST.CDS.1800. MetaNetX MNXR69192.
- H2O + NMN → phosphate + N-Ribosylnicotinamide in the cytosol. 5-Nucleotidase (dTMP) (EC 3.1.3.35, 3.1.3.5, 3.1.3.89), encoded by ERR2230051.contigs.RAST.CDS.280. MetaNetX MNXR15016.
- ATP + Riboflavin → ADP + FMN + H+ in the cytosol. Riboflavin Kinase (EC 2.7.1.26), encoded by ERR2230051.contigs.RAST.CDS.1179 and ERR2230051.contigs.RAST.CDS.1179. KEGG R00549; MetaNetX MNXR103429.
- ATP + FMN + H+ → FAD + Diphosphate in the cytosol. FMN Adenylyltransferase (EC 2.7.7.2), encoded by ERR2230051.contigs.RAST.CDS.1179 and ERR2230051.contigs.RAST.CDS.1179. Rhea 17240; KEGG R00161; MetaNetX MNXR95501.

Subsystem: Vitamin B2 metabolism